Lipopolysaccharide biosynthesis in Salmonella typhimurium (strain 14028s / SGSC 2262)
Subsystem of Path2Models BMID000000141920, a genome-scale metabolic model of Salmonella typhimurium (strain 14028s / SGSC 2262). It holds 23 reactions and 31 genes.
The model assigns no subsystems; reactions are grouped by the KEGG pathway of their KEGG reaction, so a group may be only a fragment of its pathway. Arrows are two-way because the pipeline did not curate directions.

reaction | equation | compartment | EC | gene rule | PMID
MNXR59306_i: UDP-N-acetyl-D-glucosamine:lipopolysaccharide N-acetylglucosaminyltransferase | UDP + a N-acetyl-D-glucosaminyl-lipopolysaccharide <-> 1-acyl-sn-glycero-3-phosphoserine + UDP-N-acetyl-alpha-D-glucosamine(2-) | intracellular | 2.4.1.56 | STM14_4475 | -
MNXR59307_i: UDPgalactose:lipopolysaccharide 3-alpha-D-galactosyltransferase | UDP + 3-alpha-D-Galactosyl-[lipopolysaccharide glucose] <-> 1-acyl-sn-glycero-3-phosphoserine + UDP-alpha-D-galactose | intracellular | 2.4.1.44 | STM14_4479 | -
MNXR59304_i: UDPglucose:lipopolysaccharide glucosyltransferase | UDP + D-glucosyllipopolysaccharide <-> 1-acyl-sn-glycero-3-phosphoserine + UDP-D-glucose(2-) | intracellular | 2.4.1.-, 2.4.1.58 | STM14_4478 | -
MNXR36064_i: (R)-3-Hydroxytetradecanoly-[acyl-carrier-protein]:UDP-N-acetyl-glucosamine 3-O-(3-hydroxytetradecanoyl)transferase | UDP-3-O-[(3R)-3-hydroxytetradecanoyl]-N-acetyl-alpha-D-glucosamine + holo-[acyl-carrier protein] <-> (3R)-3-Hydroxytetradecanoyl-[acyl-carrier protein] + UDP-N-acetyl-alpha-D-glucosamine(2-) | intracellular | 2.3.1.129 | STM14_0270 | -
MNXR36061_i: (3R)-3-hydroxymyristoyl-[acyl-carrier protein]:UDP-3-O-[(3R)-3-hydroxymyristoyl]-alpha-D-glucosamine N-acetyltransferase | UDP-2,3-bis(3-hydroxytetradecanoyl)-D-glucosamine(2-) + holo-[acyl-carrier protein] <-> (3R)-3-Hydroxytetradecanoyl-[acyl-carrier protein] + UDP-3-O-[(3R)-3-hydroxytetradecanoyl]-D-glucosamine(1-) | intracellular | 2.3.1.191 | STM14_0268 | -
MNXR56025_i: UDP-3-O-[(3R)-3-hydroxymyristoyl]-N-acetylglucosamine amidohydrolase | H2O + UDP-3-O-[(3R)-3-hydroxytetradecanoyl]-N-acetyl-alpha-D-glucosamine <-> UDP-3-O-[(3R)-3-hydroxytetradecanoyl]-D-glucosamine(1-) + acetate | intracellular | 3.5.1.108 | STM14_0160 or MetaCyc_GH9O_167_MONOMER | -
MNXR4759_i: D-glycero-beta-D-manno-heptose-7-phosphate aldose-ketose-isomerase | sedoheptulose 7-phosphate(2-) <-> D-glycero-beta-D-manno-heptose 7-phosphate | intracellular | 5.3.1.28 | STM14_0366 | -
MNXR2785_i: ATP:D-glycero-beta-D-manno-heptose 7-phosphate 1-phosphotransferase | H(+) + D-glycero-beta-D-manno-heptose 1,7-bisphosphate + ADP <-> D-glycero-beta-D-manno-heptose 7-phosphate + ATP | intracellular | 2.7.1.167 | STM14_3876 | -
MNXR2786_i: D-glycero-beta-D-manno-heptose 1,7-bisphosphate 7-phosphohydrolase | D-glycero-beta-D-manno-heptose 1,7-bisphosphate + H2O <-> D-glycero-beta-D-manno-heptose 1-phosphate + phosphate | intracellular | 3.1.3.82 | STM14_0290 or MetaCyc_GH9O_313_MONOMER | -
MNXR55602_i: ATP:D-glycero-beta-D-manno-heptose 1-phosphate adenylyltransferase | H(+) + D-glycero-beta-D-manno-heptose 1-phosphate + ATP <-> diphosphate(3-) + ADP-D-glycero-D-manno-heptose(2-) | intracellular | 2.7.7.70 | STM14_3876 or MetaCyc_GH9O_3985_MONOMER | -
MNXR55011_i: ADP-D-glycero-D-manno-heptose 6-epimerase | ADP-D-glycero-D-manno-heptose(2-) <-> ADP-L-glycero-beta-D-manno-heptose | intracellular | 5.1.3.20 | STM14_4471 or MetaCyc_GH9O_4596_MONOMER | -
MNXR3174_i: CTP:3-deoxy-D-manno-octulosonate cytidylyltransferase | H(+) + diphosphate(3-) + CMP-3-deoxy-D-manno-octulosonate <-> CTP(3-) + 3-deoxy-D-manno-octulosonate | intracellular | 2.7.7.38 | STM14_1117 or MetaCyc_GH9O_2523_MONOMER | -
MNXR3175_i: 3-Deoxy-D-manno-octulosonate-8-phosphate 8-phosphohydrolase | phosphate + 3-deoxy-D-manno-octulosonate <-> 8-phosphonato-3-deoxy-D-manno-oct-2-ulosonate(3-) + H2O | intracellular | 3.1.3.45 | STM14_4004 or MetaCyc_GH9O_4124_MONOMER | -
MNXR3176_i: phosphoenolpyruvate:D-arabinose-5-phosphate C-(1-carboxyvinyl)transferase (phosphate-hydrolysing, 2-carboxy-2-oxoethyl-forming) | D-arabinose 5-phosphate + H2O + phosphoenolpyruvate <-> 8-phosphonato-3-deoxy-D-manno-oct-2-ulosonate(3-) + phosphate | intracellular | 2.5.1.55, 4.1.2.16 | STM14_2142 or MetaCyc_GH9O_1455_MONOMER | -
MNXR26675_i: R05075 | holo-[acyl-carrier protein] + Kdo2-lipid A(6-) <-> (KDO)2-(lauroyl)-lipid IVA + myristoyl-[acyl-carrier protein] | intracellular | 2.3.1.- | STM14_2297 | -
MNXR37169_i: R05146 | (KDO)2-(lauroyl)-lipid IVA + holo-[acyl-carrier protein] <-> a dodecanoyl-[acp] + (KDO)2-lipid IVA | intracellular | 2.3.1.- | STM14_1323 or MetaCyc_GH9O_2373_MONOMER | -
MNXR3620_i: CMP-3-deoxy-D-manno-oct-2-ulosonate:(KDO)-lipid IVA 3-deoxy-D-manno-oct-2-ulosonate transferase | H(+) + CMP + (KDO)2-lipid IVA <-> (KDO)-lipid IVA + CMP-3-deoxy-D-manno-octulosonate | intracellular | 2.4.99.13 | STM14_4486 or MetaCyc_GH9O_4612_MONOMER | -
MNXR3619_i: CMP-3-deoxy-D-manno-oct-2-ulosonate:lipid IVA 3-deoxy-D-manno-oct-2-ulosonate transferase | H(+) + (KDO)-lipid IVA + CMP <-> lipid IVA(4-) + CMP-3-deoxy-D-manno-octulosonate | intracellular | 2.4.99.12 | STM14_4486 or MetaCyc_GH9O_4612_MONOMER | -
MNXR5010_i: ATP:2,3,2',3'-tetrakis(3-hydroxytetradecanoyl)-D-glucosaminyl-beta-D-1,6-glucosaminyl-alpha-phosphate 4-O'-phosphotransferase | H(+) + lipid IVA(4-) + ADP <-> lipid A disaccharide + ATP | intracellular | 2.7.1.130 | STM14_1114 or MetaCyc_GH9O_2526_MONOMER | -
MNXR55674_i: UDP-2,3-bis(3-hydroxytetradecanoyl)glucosamine:2,3-bis-(3-hydroxytetradecanoyl)-alpha-D-glucosaminyl-1-phosphate 2,3-bis(3-hydroxytetradecanoyl)-glucosaminyltransferase | H(+) + lipid A disaccharide + UDP <-> UDP-2,3-bis(3-hydroxytetradecanoyl)-D-glucosamine(2-) + lipid X(2-) | intracellular | 2.4.1.182 | STM14_0271 or MetaCyc_GH9O_292_MONOMER | -
MNXR5314_i: UDP-2,3-bis[(3R)-3-hydroxymyristoyl]-alpha-D-glucosamine 2,3-bis[(3R)-3-hydroxymyristoyl]-beta-D-glucosaminyl 1-phosphate phosphohydrolase | 2 H(+) + lipid X(2-) + UMP(2-) <-> UDP-2,3-bis(3-hydroxytetradecanoyl)-D-glucosamine(2-) + H2O | intracellular | 3.6.1.54 | STM14_0625 or MetaCyc_GH9O_3022_MONOMER | -
MNXR9056_i: D-glycero-alpha-D-manno-heptose 1,7-bisphosphate 7-phosphohydrolase | H2O + D-glycero-alpha-D-manno-heptose 1,7-bisphosphate <-> D-glycero-alpha-D-manno-heptose 1-phosphate + phosphate | intracellular | 3.1.3.83 | STM14_0290 | -
MNXR19003_i: D-glycero-alpha-D-manno-heptose 7-phosphate aldose-ketose-isomerase | sedoheptulose 7-phosphate(2-) <-> D-glycero-alpha-D-manno-heptose 7-phosphate | intracellular | 5.3.1.28 | STM14_0366 | -

Genes: STM14_1117, MetaCyc_GH9O_2523_MONOMER, STM14_4004, MetaCyc_GH9O_4124_MONOMER, STM14_1114, MetaCyc_GH9O_2526_MONOMER, STM14_4475, STM14_0271, MetaCyc_GH9O_292_MONOMER, STM14_4479, STM14_4478, STM14_0366, STM14_0290, MetaCyc_GH9O_313_MONOMER, STM14_3876, MetaCyc_GH9O_3985_MONOMER, STM14_1323, MetaCyc_GH9O_2373_MONOMER, STM14_2297, STM14_4486, MetaCyc_GH9O_4612_MONOMER, STM14_4471, MetaCyc_GH9O_4596_MONOMER, STM14_0625, MetaCyc_GH9O_3022_MONOMER, STM14_2142, MetaCyc_GH9O_1455_MONOMER, STM14_0268, STM14_0160, MetaCyc_GH9O_167_MONOMER, STM14_0270